Halo_GEM_v1.2 (Halo-GEM): 5-(methoxycarbonylmethoxy)uridine biosynthesis
Organism: an organism that the file does not name
3 reactions and 3 genes.

1. carboxy-S-adenosyl-L-methionine synthase
   Prephenate + S-Adenosyl-L-methionine => S-adenosyl-S-carboxymethyl-L-homocysteine + H2O + 3-phenyl-2-oxopropanoate  (cytosol)
   Genes: TD01GL002405

2. tRNA U34 carboxymethyltransferase
   5-HYDROXYU34-TRNA + S-adenosyl-S-carboxymethyl-L-homocysteine => 5-oxyacetylU34-tRNA + S-Adenosyl-L-homocysteine + H+  (cytosol)
   Genes: TD01GL002406

3. tRNA cmo5U34 methyltransferase
   5-oxyacetylU34-tRNA + S-Adenosyl-L-methionine => 5-methoxycarbonylmethoxyU34-tRNA + S-Adenosyl-L-homocysteine  (cytosol)
   Genes: TD01GL002425

Genes: TD01GL002425, TD01GL002406, TD01GL002405